Others in Paenibacillus graminis
Subsystem of Paenibacillus_graminis_C4D1M (opencobra/cobratoolbox), a genome-scale metabolic model of Paenibacillus graminis. It holds 4 reactions and 12 genes.

1. Malonate decarboxylase
   H+ + Malonate → CO2 + acetate  (cytosol)
   Genes: g.1267.peg.5530 and g.1267.peg.5989 and g.1267.peg.5154 and g.1267.peg.5808 and g.1267.peg.5635 and g.1267.peg.5750 and (g.1267.peg.5475 or g.1267.peg.5156)

2. NADPH protein-disulfide oxidoreductase
   NADP+ + Protein dithiol ⇌ H+ + NADPH + Protein disulfide  (cytosol)
   Genes: g.1267.peg.5203

3. (R,R)-tartrate carboxy-lyase (D-glycerate-forming)
   H+ + L-tartrate ⇌ CO2 + D-glycerate  (cytosol)
   Genes: (g.1267.peg.1922 or g.1267.peg.1167) and (g.1267.peg.1167 or g.1267.peg.1922)

4. Peptide-methionine thioredoxin-disulfide S-oxidoreductase
   H2O + Oxidized thioredoxin + Peptide-L-methionine ⇌ Reduced thioredoxin + Peptide-L-methionine (R)-S-oxide  (cytosol)
   Genes: g.1267.peg.1442

Genes: g.1267.peg.5530, g.1267.peg.5989, g.1267.peg.5154, g.1267.peg.5808, g.1267.peg.5635, g.1267.peg.5750, g.1267.peg.5475, g.1267.peg.5156, g.1267.peg.5203, g.1267.peg.1922, g.1267.peg.1167, g.1267.peg.1442